One subsystem of bsubtilis (hollowjellyfish0405/GEM-Analysis-gapseq-AlphaGEM-Zebrafish), a genome-scale metabolic model of an organism or community that the file does not name: 56 reactions and 11 genes.

1. Dodecanoyl-[acyl-carrier protein]:malonyl-CoA C-acyltransferase(decarboxylating, oxoacyl- and enoyl-reducing), EC 2.3.1.86
   H+ + NADH + (2E)-Dodecenoyl-[acp] -> NAD + Dodecanoyl-ACP  (cytosol)
   Genes: sp_O07610_O07610 or sp_O31826_O31826 or sp_P23971_P23971 or sp_P94547_P94547 or sp_P96575_P96575 or sp_P54616_P54616

2. dodecanoyl-[acyl-carrier-protein]:malonyl-[acyl-carrier-protein] C-acyltransferase (decarboxylating), EC 2.3.1.180
   H+ + Dodecanoyl-ACP + Malonyl-acyl-carrierprotein- -> CO2 + 3-oxotetradecanoyl-acp + ACP  (cytosol)
   Genes: sp_O07610_O07610 or sp_O31826_O31826 or sp_P23971_P23971 or sp_P94547_P94547 or sp_P96575_P96575 or sp_O07600_O07600 or sp_O34340_O34340 or sp_O34746_O34746

3. (3R)-3-Hydroxytetradecanoyl-[acyl-carrier-protein]:NADP+ oxidoreductase, EC 2.3.1.86
   NADP + HMA <-> H+ + NADPH + 3-oxotetradecanoyl-acp  (cytosol)
   Genes: sp_O07610_O07610 or sp_O31826_O31826 or sp_P23971_P23971 or sp_P94547_P94547 or sp_P96575_P96575 or sp_P51831_P51831

4. (3R)-3-Hydroxybutanoyl-[acyl-carrier-protein] hydro-lyase, EC 4.2.1.59, 4.2.1.58, 4.2.1.60, 4.2.1.61
   (R)-3-Hydroxybutanoyl-[acyl-carrier protein] -> H2O + But-2-enoyl-[acyl-carrier protein]  (cytosol)
   Genes: sp_P94584_P94584

5. Butyryl-[acyl-carrier protein]:malonyl-CoA C-acyltransferase(decarboxylating, oxoacyl- and enoyl-reducing), EC 2.3.1.86
   H+ + NADH + But-2-enoyl-[acyl-carrier protein] -> NAD + Butyryl-ACP  (cytosol)
   Genes: sp_O07610_O07610 or sp_O31826_O31826 or sp_P23971_P23971 or sp_P94547_P94547 or sp_P96575_P96575 or sp_P54616_P54616

6. butyryl-[acyl-carrier protein]:malonyl-[acyl-carrier-protein] C-acyltransferase (decarboxylating), EC 2.3.1.180
   H+ + Butyryl-ACP + Malonyl-acyl-carrierprotein- -> CO2 + 3-Oxohexanoyl-[acp] + ACP  (cytosol)
   Genes: sp_O07610_O07610 or sp_O31826_O31826 or sp_P23971_P23971 or sp_P94547_P94547 or sp_P96575_P96575 or sp_O07600_O07600 or sp_O34340_O34340 or sp_O34746_O34746

7. (3R)-3-Hydroxyhexanoyl-[acyl-carrier-protein]:NADP+ oxidoreductase, EC 2.3.1.86
   NADP + D-3-Hydroxyhexanoyl-[acp] <-> H+ + NADPH + 3-Oxohexanoyl-[acp]  (cytosol)
   Genes: sp_O07610_O07610 or sp_O31826_O31826 or sp_P23971_P23971 or sp_P94547_P94547 or sp_P96575_P96575 or sp_P51831_P51831

8. 3-hydroxyacyl-[acyl-carrier-protein] dehydratase (n-C4:0), EC 4.2.1.59, 4.2.1.58, 4.2.1.60, 4.2.1.61
   (R)-3-Hydroxyacyl-[acyl-carrier protein] <-> H2O + But-2-enoyl-[acyl-carrier protein]  (cytosol)
   Genes: sp_P94584_P94584

9. (3R)-3-Hydroxybutanoyl-[acyl-carrier-protein] hydro-lyase, EC 2.3.1.86
   D-3-Hydroxyhexanoyl-[acp] <-> H2O + (2E)-Hexenoyl-[acp]  (cytosol)
   Genes: sp_O07610_O07610 or sp_O31826_O31826 or sp_P23971_P23971 or sp_P94547_P94547 or sp_P96575_P96575 or sp_P94584_P94584

10. Hexanoyl-[acyl-carrier protein]:malonyl-CoA C-acyltransferase(decarboxylating, oxoacyl- and enoyl-reducing), EC 2.3.1.86
   H+ + NADH + (2E)-Hexenoyl-[acp] -> NAD + Hexanoyl-ACP  (cytosol)
   Genes: sp_O07610_O07610 or sp_O31826_O31826 or sp_P23971_P23971 or sp_P94547_P94547 or sp_P96575_P96575 or sp_P54616_P54616

11. hexanoyl-[acyl-carrier protein]:malonyl-[acyl-carrier-protein] C-acyltransferase (decarboxylating), EC 2.3.1.180
   H+ + Hexanoyl-ACP + Malonyl-acyl-carrierprotein- -> CO2 + 3-oxooctanoyl-acp + ACP  (cytosol)
   Genes: sp_O07610_O07610 or sp_O31826_O31826 or sp_P23971_P23971 or sp_P94547_P94547 or sp_P96575_P96575 or sp_O07600_O07600 or sp_O34340_O34340 or sp_O34746_O34746

12. (3R)-3-Hydroxyoctanoyl-[acyl-carrier-protein]:NADP+ oxidoreductase, EC 2.3.1.86
   NADP + (R)-3-Hydroxyoctanoyl-[acyl-carrier protein] <-> H+ + NADPH + 3-oxooctanoyl-acp  (cytosol)
   Genes: sp_O07610_O07610 or sp_O31826_O31826 or sp_P23971_P23971 or sp_P94547_P94547 or sp_P96575_P96575 or sp_P51831_P51831

13. (3R)-3-Hydroxypalmitoyl-[acyl-carrier-protein] hydro-lyase, EC 2.3.1.86
   R-3-hydroxypalmitoyl-acyl-carrierprotein- <-> H2O + (2E)-Hexadecenoyl-[acp]  (cytosol)
   Genes: sp_O07610_O07610 or sp_O31826_O31826 or sp_P23971_P23971 or sp_P94547_P94547 or sp_P96575_P96575 or sp_P94584_P94584

14. Hexadecanoyl-[acyl-carrier protein]:malonyl-CoA C-acyltransferase(decarboxylating, oxoacyl- and enoyl-reducing), EC 2.3.1.86
   H+ + NADH + (2E)-Hexadecenoyl-[acp] -> NAD + hexadecanoyl-acp  (cytosol)
   Genes: sp_O07610_O07610 or sp_O31826_O31826 or sp_P23971_P23971 or sp_P94547_P94547 or sp_P96575_P96575 or sp_P54616_P54616

15. trans hexadecenoyl-[acp] reductase, EC 1.3.1.9
   H+ + NADH + (2E)-Hexadecenoyl-[acp] -> NAD + Palmitoyl-ACP  (cytosol)
   Genes: sp_P54616_P54616

16. 3-oxoacyl-[acyl-carrier-protein] synthase (n-C18:0), EC 2.3.1.179, 2.3.1.41
   H+ + Malonyl-acyl-carrierprotein- + Palmitoyl-ACP -> CO2 + ACP + 3-Oxooctadecanoyl-[acyl-carrier protein]  (cytosol)
   Genes: sp_O34340_O34340

17. 3-oxoacyl-[acyl-carrier-protein] reductase (n-C18:0), EC 1.1.1.100
   H+ + NADPH + 3-Oxooctadecanoyl-[acyl-carrier protein] <-> NADP + R-3-Hydroxyoctadecanoyl-acyl-carrierprotein-  (cytosol)
   Genes: sp_P51831_P51831

18. 3-hydroxyacyl-[acyl-carrier-protein] dehydratase (n-C18:0), EC 4.2.1.59, 4.2.1.58, 4.2.1.60, 4.2.1.61
   R-3-Hydroxyoctadecanoyl-acyl-carrierprotein- -> H2O + trans-octadec-2-enoyl-[acyl-carrier protein]  (cytosol)
   Genes: sp_P94584_P94584

19. (3R)-3-Hydroxybutanoyl-[acyl-carrier-protein] hydro-lyase, EC 2.3.1.86
   (R)-3-Hydroxyoctanoyl-[acyl-carrier protein] -> H2O + (2E)-Octenoyl-[acp]  (cytosol)
   Genes: sp_O07610_O07610 or sp_O31826_O31826 or sp_P23971_P23971 or sp_P94547_P94547 or sp_P96575_P96575 or sp_P94584_P94584

20. Octanoyl-[acyl-carrier protein]:malonyl-CoA C-acyltransferase(decarboxylating, oxoacyl- and enoyl-reducing), EC 2.3.1.86
   H+ + NADH + (2E)-Octenoyl-[acp] -> NAD + Octanoyl-ACP  (cytosol)
   Genes: sp_O07610_O07610 or sp_O31826_O31826 or sp_P23971_P23971 or sp_P94547_P94547 or sp_P96575_P96575 or sp_P54616_P54616

21. Octanoyl-[acyl-carrier protein]:malonyl-[acyl-carrier-protein] C-acyltransferase (decarboxylating), EC 2.3.1.180
   H+ + Octanoyl-ACP + Malonyl-acyl-carrierprotein- -> CO2 + 3-oxodecanoyl-acp + ACP  (cytosol)
   Genes: sp_O07610_O07610 or sp_O31826_O31826 or sp_P23971_P23971 or sp_P94547_P94547 or sp_P96575_P96575 or sp_O07600_O07600 or sp_O34340_O34340 or sp_O34746_O34746

22. (3R)-3-Hydroxydecanoyl-[acyl-carrier-protein]:NADP+ oxidoreductase, EC 2.3.1.86
   H+ + NADPH + 3-oxodecanoyl-acp -> NADP + (R)-3-Hydroxydecanoyl-[acyl-carrier protein]  (cytosol)
   Genes: sp_O07610_O07610 or sp_O31826_O31826 or sp_P23971_P23971 or sp_P94547_P94547 or sp_P96575_P96575 or sp_P51831_P51831

23. (3R)-3-Hydroxybutanoyl-[acyl-carrier-protein] hydro-lyase, EC 2.3.1.86
   (R)-3-Hydroxydecanoyl-[acyl-carrier protein] <-> H2O + (2E)-Decenoyl-[acp]  (cytosol)
   Genes: sp_O07610_O07610 or sp_O31826_O31826 or sp_P23971_P23971 or sp_P94547_P94547 or sp_P96575_P96575 or sp_P94584_P94584

24. Decanoyl-[acyl-carrier protein]:malonyl-CoA C-acyltransferase(decarboxylating, oxoacyl- and enoyl-reducing), EC 2.3.1.86
   H+ + NADH + (2E)-Decenoyl-[acp] -> NAD + Decanoyl-ACP  (cytosol)
   Genes: sp_O07610_O07610 or sp_O31826_O31826 or sp_P23971_P23971 or sp_P94547_P94547 or sp_P96575_P96575 or sp_P54616_P54616

25. Decanoyl-[acyl-carrier protein]:malonyl-[acyl-carrier-protein] C-acyltransferase (decarboxylating), EC 2.3.1.180
   H+ + Decanoyl-ACP + Malonyl-acyl-carrierprotein- -> CO2 + 3-oxododecanoyl-acp + ACP  (cytosol)
   Genes: sp_O07610_O07610 or sp_O31826_O31826 or sp_P23971_P23971 or sp_P94547_P94547 or sp_P96575_P96575 or sp_O07600_O07600 or sp_O34340_O34340 or sp_O34746_O34746

26. (3R)-3-Hydroxydodecanoyl-[acyl-carrier-protein]:NADP+ oxidoreductase, EC 2.3.1.86
   NADP + D-3-Hydroxydodecanoyl-[acp] <-> H+ + NADPH + 3-oxododecanoyl-acp  (cytosol)
   Genes: sp_O07610_O07610 or sp_O31826_O31826 or sp_P23971_P23971 or sp_P94547_P94547 or sp_P96575_P96575 or sp_P51831_P51831

27. (3R)-3-Hydroxypalmitoyl-[acyl-carrier-protein] hydro-lyase, EC 2.3.1.86
   HMA <-> H2O + (2E)-Tetradecenoyl-[acp]  (cytosol)
   Genes: sp_O07610_O07610 or sp_O31826_O31826 or sp_P23971_P23971 or sp_P94547_P94547 or sp_P96575_P96575 or sp_P94584_P94584

28. Tetradecanoyl-[acyl-carrier protein]:malonyl-CoA C-acyltransferase(decarboxylating, oxoacyl- and enoyl-reducing), EC 2.3.1.86
   H+ + NADH + (2E)-Tetradecenoyl-[acp] -> NAD + Myristoyl-ACP  (cytosol)
   Genes: sp_O07610_O07610 or sp_O31826_O31826 or sp_P23971_P23971 or sp_P94547_P94547 or sp_P96575_P96575 or sp_P54616_P54616

29. Tetradecanoyl-[acyl-carrier protein]:malonyl-[acyl-carrier-protein] C-acyltransferase (decarboxylating), EC 2.3.1.180
   H+ + Myristoyl-ACP + Malonyl-acyl-carrierprotein- -> CO2 + 3-oxohexadecanoyl-acp + ACP  (cytosol)
   Genes: sp_O07610_O07610 or sp_O31826_O31826 or sp_P23971_P23971 or sp_P94547_P94547 or sp_P96575_P96575 or sp_O07600_O07600 or sp_O34340_O34340 or sp_O34746_O34746

30. (3R)-3-Hydroxypalmitoyl-[acyl-carrier-protein]:NADP+ oxidoreductase, EC 2.3.1.86
   NADP + R-3-hydroxypalmitoyl-acyl-carrierprotein- <-> H+ + NADPH + 3-oxohexadecanoyl-acp  (cytosol)
   Genes: sp_O07610_O07610 or sp_O31826_O31826 or sp_P23971_P23971 or sp_P94547_P94547 or sp_P96575_P96575 or sp_P51831_P51831

31. (3R)-3-Hydroxybutanoyl-[acyl-carrier protein]:NADP+ oxidoreductase, EC 2.3.1.86
   NADP + (R)-3-Hydroxybutanoyl-[acyl-carrier protein] <-> H+ + NADPH + Acetoacetyl-ACP  (cytosol)
   Genes: sp_O07610_O07610 or sp_O31826_O31826 or sp_P23971_P23971 or sp_P94547_P94547 or sp_P96575_P96575 or sp_P51831_P51831

32. Acyl-[acyl-carrier-protein]:malonyl-[acyl-carrier-protein] C-acyltransferase (decarboxylating), EC 2.3.1.180
   H+ + Malonyl-acyl-carrierprotein- + Acetyl-ACP -> CO2 + Acetoacetyl-ACP + ACP  (cytosol)
   Genes: sp_O07610_O07610 or sp_O31826_O31826 or sp_P23971_P23971 or sp_P94547_P94547 or sp_P96575_P96575 or sp_O07600_O07600 or sp_O34340_O34340 or sp_O34746_O34746

33. acyl-[acyl-carrier-protein]:NAD+ oxidoreductase, EC 1.3.1.9
   H+ + NADH + trans-2,3-Dehydroacyl-[acyl-carrier protein] -> NAD + Acyl-[acyl-carrier protein]  (cytosol)
   Genes: sp_P54616_P54616

34. (3R)-3-Hydroxypalmitoyl-[acyl-carrier protein] hydro-lyase, EC 4.2.1.59, 4.2.1.58, 4.2.1.60, 4.2.1.61
   R-3-hydroxypalmitoyl-acyl-carrierprotein- <-> H2O + 2-Hexadecenoyl-[acyl-carrier protein]  (cytosol)
   Genes: sp_P94584_P94584

35. rxn07579, EC 1.3.1.9
   H+ + NADH + (2E)-Octadecenoyl-[acp] -> NAD + Stearoyl-[acyl-carrier protein]  (cytosol)
   Genes: sp_P54616_P54616

36. 3-oxoacyl-[acyl-carrier-protein] synthase (n-C12:1), EC 2.3.1.179, 2.3.1.41
   H+ + Malonyl-acyl-carrierprotein- + cis-dec-3-enoyl-[acyl-carrier protein] -> CO2 + ACP + 3-oxo-cis-dodec-5-enoyl-[acyl-carrier protein]  (cytosol)
   Genes: sp_O34340_O34340

37. 3-oxoacyl-[acyl-carrier-protein] reductase (n-C12:1), EC 1.1.1.100
   H+ + NADPH + 3-oxo-cis-dodec-5-enoyl-[acyl-carrier protein] <-> NADP + (R)-3-hydroxy-cis-dodec-5-enoyl-[acyl-carrier protein]  (cytosol)
   Genes: sp_P51831_P51831

38. 3-hydroxyacyl-[acyl-carrier-protein] dehydratase (n-C12:1), EC 4.2.1.59, 4.2.1.58, 4.2.1.60, 4.2.1.61
   (R)-3-hydroxy-cis-dodec-5-enoyl-[acyl-carrier protein] -> H2O + trans-3-cis-5-dodecenoyl-[acyl-carrier protein]  (cytosol)
   Genes: sp_P94584_P94584

39. enoyl-[acyl-carrier-protein] reductase (NADH) (n-C12:1), EC 1.3.1.9
   H+ + NADH + trans-3-cis-5-dodecenoyl-[acyl-carrier protein] <-> NAD + cis-dodec-5-enoyl-[acyl-carrier protein]  (cytosol)
   Genes: sp_P54616_P54616

40. 3-oxoacyl-[acyl-carrier-protein] synthase (n-C14:1), EC 2.3.1.179, 2.3.1.41
   H+ + Malonyl-acyl-carrierprotein- + cis-dodec-5-enoyl-[acyl-carrier protein] -> CO2 + ACP + 3-oxo-cis-myristol-7-eoyl-[acyl-carrier protein]  (cytosol)
   Genes: sp_O34340_O34340

41. 3-oxoacyl-[acyl-carrier-protein] reductase (n-C14:1), EC 1.1.1.100
   H+ + NADPH + 3-oxo-cis-myristol-7-eoyl-[acyl-carrier protein] <-> NADP + (R)-3-hydroxy-cis-myristol-7-eoyl-[acyl-carrier protein]  (cytosol)
   Genes: sp_P51831_P51831

42. 3-hydroxyacyl-[acyl-carrier-protein] dehydratase (n-C14:1), EC 4.2.1.59, 4.2.1.58, 4.2.1.60, 4.2.1.61
   (R)-3-hydroxy-cis-myristol-7-eoyl-[acyl-carrier protein] -> H2O + trans-3-cis-7-myristoleoyl-[acyl-carrier protein]  (cytosol)
   Genes: sp_P94584_P94584

43. enoyl-[acyl-carrier-protein] reductase (NADH) (n-C14:1), EC 1.3.1.9
   H+ + NADH + trans-3-cis-7-myristoleoyl-[acyl-carrier protein] <-> NAD + Tetradecenoyl-ACP  (cytosol)
   Genes: sp_P54616_P54616

44. 3-oxoacyl-[acyl-carrier-protein] synthase (n-C16:1), EC 2.3.1.179, 2.3.1.41
   H+ + Malonyl-acyl-carrierprotein- + Tetradecenoyl-ACP -> CO2 + ACP + 3-oxo-cis-palm-9-eoyl-[acyl-carrier protein]  (cytosol)
   Genes: sp_O34340_O34340

45. 3-oxoacyl-[acyl-carrier-protein] reductase (n-C16:1), EC 1.1.1.100
   H+ + NADPH + 3-oxo-cis-palm-9-eoyl-[acyl-carrier protein] <-> NADP + (R)-3-hydroxy-cis-palm-9-eoyl-[acyl-carrier protein]  (cytosol)
   Genes: sp_P51831_P51831

46. 3-hydroxyacyl-[acyl-carrier-protein] dehydratase (n-C16:1), EC 4.2.1.59, 4.2.1.58, 4.2.1.60, 4.2.1.61
   (R)-3-hydroxy-cis-palm-9-eoyl-[acyl-carrier protein] -> H2O + trans-3-cis-9-palmitoleoyl-[acyl-carrier protein]  (cytosol)
   Genes: sp_P94584_P94584

47. enoyl-[acyl-carrier-protein] reductase (NADH) (n-C16:1), EC 1.3.1.9
   H+ + NADH + trans-3-cis-9-palmitoleoyl-[acyl-carrier protein] <-> NAD + Hexadecenoyl-ACP  (cytosol)
   Genes: sp_P54616_P54616

48. 3-oxoacyl-[acyl-carrier-protein] synthase (n-C18:1), EC 2.3.1.179, 2.3.1.41
   H+ + Malonyl-acyl-carrierprotein- + Hexadecenoyl-ACP -> CO2 + ACP + 3-oxo-cis-vacc-11-enoyl-[acyl-carrier protein]  (cytosol)
   Genes: sp_O34340_O34340

49. 3-oxoacyl-[acyl-carrier-protein] reductase (n-C18:1), EC 1.1.1.100
   H+ + NADPH + 3-oxo-cis-vacc-11-enoyl-[acyl-carrier protein] <-> NADP + (R)-3-hydroxy-cis-vacc-11-enoyl-[acyl-carrier protein]  (cytosol)
   Genes: sp_P51831_P51831

50. 3-hydroxyacyl-[acyl-carrier-protein] dehydratase (n-C18:1), EC 4.2.1.59, 4.2.1.58, 4.2.1.60, 4.2.1.61
   (R)-3-hydroxy-cis-vacc-11-enoyl-[acyl-carrier protein] -> H2O + trans-3-cis-11-vacceoyl-[acyl-carrier protein]  (cytosol)
   Genes: sp_P94584_P94584

51. enoyl-[acyl-carrier-protein] reductase (NADH) (n-C18:1), EC 1.3.1.9
   H+ + NADH + trans-3-cis-11-vacceoyl-[acyl-carrier protein] <-> NAD + Octadecenoyl-ACP  (cytosol)
   Genes: sp_P54616_P54616

52. b-ketoacyl synthetase (Iso-C14:0), EC 2.3.1.179, 2.3.1.41
   12 H+ + 8 NADPH + 4 Malonyl-acyl-carrierprotein- + Iso-C6:0 ACP -> 4 H2O + 4 CO2 + 8 NADP + 4 ACP + Iso-C14:0 ACP  (cytosol)
   Genes: sp_O34340_O34340

53. b-ketoacyl synthetase (Iso-C15:0), EC 2.3.1.179, 2.3.1.41
   12 H+ + 8 NADPH + 4 Malonyl-acyl-carrierprotein- + Iso-C7:0 ACP -> 4 H2O + 4 CO2 + 8 NADP + 4 ACP + iso-C15:0 ACP  (cytosol)
   Genes: sp_O34340_O34340

54. b-ketoacyl synthetase (C15:0), EC 2.3.1.179, 2.3.1.41
   15 H+ + 10 NADPH + 5 Malonyl-acyl-carrierprotein- + Fatty Acid (n-C5:0 ACP) -> 5 H2O + 5 CO2 + 10 NADP + 5 ACP + pentadecanoyl-ACP (n-C15:0ACP)  (cytosol)
   Genes: sp_O34340_O34340

55. b-ketoacyl synthetase (Iso-C16:0), EC 2.3.1.179, 2.3.1.41
   15 H+ + 10 NADPH + 5 Malonyl-acyl-carrierprotein- + Iso-C6:0 ACP -> 5 H2O + 5 CO2 + 10 NADP + 5 ACP + Iso-C16:0 ACP  (cytosol)
   Genes: sp_O34340_O34340

56. b-ketoacyl synthetase (C17:0), EC 2.3.1.179, 2.3.1.41
   18 H+ + 12 NADPH + 6 Malonyl-acyl-carrierprotein- + Fatty Acid (n-C5:0 ACP) -> 6 H2O + 6 CO2 + 12 NADP + 6 ACP + heptadecanoyl-ACP (n-C17:0ACP)  (cytosol)
   Genes: sp_O34340_O34340

Genes: sp_O07610_O07610, sp_O31826_O31826, sp_P23971_P23971, sp_P94547_P94547, sp_P96575_P96575, sp_P54616_P54616, sp_P94584_P94584, sp_P51831_P51831, sp_O07600_O07600, sp_O34340_O34340, sp_O34746_O34746

Subsystem: gondoate biosynthesis (anaerobic)